One subsystem of 1680.104 (emmamglass/ProbioticsAndWomensHealth), a genome-scale metabolic model of Bifidobacterium adolescentis: 7 reactions and 8 genes.
The model file names no subsystems; reactions are grouped by the subsystem or pathway that their identifiers have in BiGG, VMH, KEGG or MetaCyc, so a group may be only a fragment of its pathway.
Identifiers like bht:DIC78_04025 are KEGG genes, often of other species, which seem to stand in for this genome's matching genes.

- 5-Amino-6--5-phosphoribitylaminouracil + H2O -> 4--1-D-Ribitylamino-5-aminouracil + Phosphate in the cytosol. 5-amino-6-(5-phosphoribitylamino)uracil phosphatase (EC 3.1.3.-, 3.1.3.104), encoded by bht:DIC78_04025 or nge:Natgr_0733 or erm:EYR00_04730 or clt:CM240_0372.
- 3 H2O + GTP -> 2,5-Diamino-6-(5'-phosphoribosylamino)-4-pyrimidineone + PPi + Formate + 3 H+ in the cytosol. GTP 7,8-8,9-dihydrolase (diphosphate-forming) (EC 3.5.4.25), encoded by vvm:VVMO6_02987.
- H2O + H+ + 2,5-Diamino-6-(5'-phosphoribosylamino)-4-pyrimidineone -> 5-Amino-6--5-phosphoribosylaminouracil + NH3 in the cytosol. 2,5-Diamino-6-hydroxy-4-(5-phosphoribosylamino)-pyrimidine 2-aminohydrolase (EC 3.5.4.26), encoded by bad:BAD_0418.
- NADP + 5-Amino-6--5-phosphoribitylaminouracil <-> NADPH + H+ + 5-Amino-6--5-phosphoribosylaminouracil in the cytosol. 5-Amino-6-(5-Phosphoribitylamino)Uracil:Nadp+ 1'-Oxidoreductase (EC 1.1.1.193), encoded by bad:BAD_0418.
- H2O + FMN -> Riboflavin + Phosphate + H+ in the cytosol. Fmn Hydrolase (EC 3.1.3.-, 3.1.3.102, 3.1.3.2), encoded by nge:Natgr_0733 or erm:EYR00_04730.
- ATP + Riboflavin <-> ADP + FMN in the cytosol. ATP:riboflavin 5'-phosphotransferase (EC 2.7.1.26), encoded by bado:BBMN23_0387 or sbr:SY1_23010.
- ATP + FMN -> PPi + FAD in the cytosol. ATP:FMN adenylyltransferase (EC 2.7.7.2), encoded by bado:BBMN23_0387 or sbr:SY1_23010.

Subsystem: Riboflavin metabolism